Biotin metabolism - Prochlorococcus marinus NATL2A
KEGG pathway pmn00780
Organism: Prochlorococcus marinus NATL2A (Prokaryotes > Bacteria > Cyanobacteriota > Prochlorococcus)
Projected from a reference pathway through KEGG orthologs, so not all of it need apply to this organism.
Class: Metabolism > Metabolism of cofactors and vitamins

[Pimeloyl-ACP biosynthesis, BioC-BioH pathway, malonyl-ACP => pimeloyl-ACP (module M00572, complete in this genome)]
1) Malonyl-[acyl-carrier protein] => Malonyl-[acp] methyl ester. S-Adenosyl-L-methionine + Malonyl-[acyl-carrier protein] <=> S-Adenosyl-L-homocysteine + Malonyl-[acp] methyl ester (R09543, EC 2.1.1.197). Catalysed by malonyl-CoA O-methyltransferase: PMN2A_1001.
2) Malonyl-[acp] methyl ester => 3-Ketoglutaryl-[acp] methyl ester. Malonyl-[acp] methyl ester + Malonyl-[acyl-carrier protein] <=> 3-Ketoglutaryl-[acp] methyl ester + CO2 + Acyl-carrier protein (R10115, EC 2.3.1.179). Catalysed by 3-oxoacyl-[acyl-carrier-protein] synthase II: PMN2A_1186.
3) 3-Ketoglutaryl-[acp] methyl ester => 3-Hydroxyglutaryl-[acp] methyl ester. 3-Ketoglutaryl-[acp] methyl ester + NADPH + H+ <=> 3-Hydroxyglutaryl-[acp] methyl ester + NADP+ (R10116, EC 1.1.1.100). Catalysed by 3-oxoacyl-[acyl-carrier protein] reductase: PMN2A_1785.
4) 3-Hydroxyglutaryl-[acp] methyl ester => Enoylglutaryl-[acp] methyl ester. 3-Hydroxyglutaryl-[acp] methyl ester <=> Enoylglutaryl-[acp] methyl ester + H2O (R10117, EC 4.2.1.59). Catalysed by 3-hydroxyacyl-[acyl-carrier-protein] dehydratase: PMN2A_0907.
5) Enoylglutaryl-[acp] methyl ester => Glutaryl-[acp] methyl ester. Enoylglutaryl-[acp] methyl ester + NADPH + H+ <=> Glutaryl-[acp] methyl ester + NADP+ (R10118, EC 1.3.1.10). Catalysed by enoyl-[acyl-carrier protein] reductase I: PMN2A_1648.
6) Glutaryl-[acp] methyl ester => 3-Ketopimeloyl-[acp] methyl ester. Glutaryl-[acp] methyl ester + Malonyl-[acyl-carrier protein] <=> 3-Ketopimeloyl-[acp] methyl ester + CO2 + Acyl-carrier protein (R10119, EC 2.3.1.179). Catalysed by 3-oxoacyl-[acyl-carrier-protein] synthase II: PMN2A_1186.
7) 3-Ketopimeloyl-[acp] methyl ester => 3-Hydroxypimeloyl-[acp] methyl ester. 3-Ketopimeloyl-[acp] methyl ester + NADPH + H+ <=> 3-Hydroxypimeloyl-[acp] methyl ester + NADP+ (R10120, EC 1.1.1.100). Catalysed by 3-oxoacyl-[acyl-carrier protein] reductase: PMN2A_1785.
8) 3-Hydroxypimeloyl-[acp] methyl ester => Enoylpimeloyl-[acp] methyl ester. 3-Hydroxypimeloyl-[acp] methyl ester <=> Enoylpimeloyl-[acp] methyl ester + H2O (R10121, EC 4.2.1.59). Catalysed by 3-hydroxyacyl-[acyl-carrier-protein] dehydratase: PMN2A_0907.
9) Enoylpimeloyl-[acp] methyl ester => Pimeloyl-[acyl-carrier protein] methyl ester. Enoylpimeloyl-[acp] methyl ester + NADPH + H+ <=> Pimeloyl-[acyl-carrier protein] methyl ester + NADP+ (R10122, EC 1.3.1.10). Catalysed by enoyl-[acyl-carrier protein] reductase I: PMN2A_1648.
10) Pimeloyl-[acyl-carrier protein] methyl ester => Pimeloyl-[acyl-carrier protein]. Pimeloyl-[acyl-carrier protein] methyl ester + H2O <=> Pimeloyl-[acyl-carrier protein] + Methanol (R09725, EC 3.1.1.85). Catalysed by pimeloyl-[acyl-carrier protein] methyl ester esterase: PMN2A_1000.

[Biotin biosynthesis, pimeloyl-ACP/CoA => biotin (module M00123, complete in this genome)]
1) Pimeloyl-[acyl-carrier protein] => 8-Amino-7-oxononanoate. Pimeloyl-[acyl-carrier protein] + L-Alanine <=> 8-Amino-7-oxononanoate + Acyl-carrier protein + CO2 (R10124, EC 2.3.1.47). Catalysed by 8-amino-7-oxononanoate synthase: PMN2A_0999.
2) New starting compound: Pimeloyl-CoA => 8-Amino-7-oxononanoate. Pimeloyl-CoA + L-Alanine <=> 8-Amino-7-oxononanoate + CoA + CO2 (R03210, EC 2.3.1.47). Catalysed by 8-amino-7-oxononanoate synthase: PMN2A_0999.
3) 8-Amino-7-oxononanoate => 7,8-Diaminononanoate. S-Adenosyl-L-methionine + 8-Amino-7-oxononanoate <=> S-Adenosyl-4-methylthio-2-oxobutanoate + 7,8-Diaminononanoate (R03231, EC 2.6.1.62). Catalysed by adenosylmethionine---8-amino-7-oxononanoate aminotransferase: PMN2A_1003.
4) 7,8-Diaminononanoate => Dethiobiotin. ATP + 7,8-Diaminononanoate + CO2 <=> ADP + Orthophosphate + Dethiobiotin (R03182, EC 6.3.3.3). Catalysed by dethiobiotin synthetase: PMN2A_1002.
5) Dethiobiotin => Biotin. Dethiobiotin + Sulfur donor + 2 S-Adenosyl-L-methionine + 2 e- + 2 H+ <=> Biotin + 2 L-Methionine + 2 5'-Deoxyadenosine (R01078, EC 2.8.1.6). Catalysed by biotin synthase: PMN2A_0655.

[Further reactions]
* 8-Amino-7-(carboxyamino)nonanoate => Dethiobiotin. 8-Amino-7-(carboxyamino)nonanoate + ATP <=> Dethiobiotin + ADP + Orthophosphate (R12934, EC 6.3.3.3). Catalysed by dethiobiotin synthetase: PMN2A_1002.
* Biotin => Biotinyl-5'-AMP. ATP + Biotin <=> Diphosphate + Biotinyl-5'-AMP (R01074, EC 6.3.4.15). Catalysed by BirA family transcriptional regulator, biotin operon repressor / biotin---[acetyl-CoA-carboxylase] ligase: PMN2A_1765.
* Biotinyl-5'-AMP => Holo-[carboxylase]. Biotinyl-5'-AMP + Apo-[carboxylase] <=> AMP + Holo-[carboxylase] (R05145, EC 6.3.4.15). Catalysed by BirA family transcriptional regulator, biotin operon repressor / biotin---[acetyl-CoA-carboxylase] ligase: PMN2A_1765.

[Modules complete in this genome]
* Biotin biosynthesis, pimeloyl-ACP/CoA => biotin (M00123)
* Pimeloyl-ACP biosynthesis, BioC-BioH pathway, malonyl-ACP => pimeloyl-ACP (M00572)
